Lipopolysaccharide Biosynthesis / Recycling in Lactococcus garvieae ATCC 49156
Subsystem of EMBL GEMs Lactococcus garvieae ATCC 49156, a genome-scale metabolic model of Lactococcus garvieae ATCC 49156. It holds 4 reactions.
The model file names no subsystems; reactions are grouped by the subsystem or pathway that their identifiers have in BiGG, VMH, KEGG or MetaCyc, so a group may be only a fragment of its pathway.

1. Galactosyltransferase LPS O antigen biosynthesis (OGLT)
   Undecaprenyl phosphate + UDPgalactose -> UMP + Undecaprenyl-diphosphate-galactose  (cytosol)

2. Rhamnosyl transferase LPS O antigen biosynthesis (ORLT)
   DTDP-L-rhamnose + Undecaprenyl-diphosphate-galactose -> DTDP + H+ + Undecaprenyl-diphosphate-galactose-rhamnose  (cytosol)

3. Mannosyl transferase LPS O antigen biosynthesis (OMLT)
   GDP-D-mannose + Undecaprenyl-diphosphate-galactose-rhamnose -> GDP + H+ + Undecaprenyl-diphosphate-galactose-rhamnose-mannose  (cytosol)

4. Abequosyl transferase LPS O antigen biosynthesis (OALT)
   Undecaprenyl-diphosphate-galactose-rhamnose-mannose + CDP-abequose -> CDP + H+ + Undecaprenyl diphosphate galactose-rhamnose-mannose-abequose  (cytosol)